Organism: Escherichia coli IHE3034
Category: Metabolite Pathway / Metabolic

Summary:
Palmitate is synthesized by stepwise condensation of C2 units to a growing acyl chain. Each elongation cycle results in the addition of two carbons to the acyl chain, and consists of four separate reactions. The pathway starts with acetyl-CoA interacting with hydrogen carbonate through an ATP driven acetyl-CoA carboxylase resulting in a phosphate, an ADP , a hydrogen ion and a malonyl-CoA. The latter compound interacts with a holo-[acp] through a malonyl-CoA-ACP transacylase resulting in a CoA and a malonyl-[acp]. This compound interacts with hydrogen ion, acetyl-CoA through a KASIII resulting in a CoA, carbon dioxide and an acetoacetyl-[acp]. The latter compound interacts with a hydrogen ion through a NADPH driven 3-oxoacyl-[acyl-carrier-protein] reductase resulting in an NADP and a (R) 3-Hydroxybutanoyl-[acp](1). This compound is then dehydrated by a 3-hydroxyacyl-[acyl-carrier-protein] dehydratase resulting in the release of water and a crotonyl-[acp](2). The crotonyl-[acp] interacts with a hydrogen ion through a NADH enoyl-[acyl-carrier-protein] reductase(NAD) resulting in NAD and a butyryl-[acp](3). The butyryl-[acp] interacts with a hydrogen ion, a malonyl-[acp] through a KASI resulting in a holo-[acp],carbon dioxide and a 3-oxo-hexanoyl-[acp](4). The 3-oxo-hexanoyl-[acp] interacts with a hydrogen ion through a NADPH driven 3-oxoacyl-[acyl-carrier-protein] reductase resulting in an NADP and a (R) 3-Hydroxyhexanoyl-[acp](1). This compound is then dehydrated by a 3-hydroxyacyl-[acyl-carrier-protein] dehydratase resulting in the release of water and a trans hex-2-enoyl-[acp](2). The trans hex-2-enoyl-[acp] interacts with a hydrogen ion through a NADH enoyl-[acyl-carrier-protein] reductase(NAD) resulting in NAD and a hexanoyl-[acp](3). The hexanoyl-[acp] interacts with a hydrogen ion, a malonyl-[acp] through a KASI resulting in a holo-[acp],carbon dioxide and a 3-oxo-octanoyl-[acp](4). The 3-oxo-octanoyl-[acp] interacts with a hydrogen ion through a NADPH driven 3-oxoacyl-[acyl-carrier-protein] reductase resulting in an NADP and a (R) 3-Hydroxyoctanoyl-[acp](1). This compound is then dehydrated by a 3-hydroxyacyl-[acyl-carrier-protein] dehydratase resulting in the release of water and a trans oct-2-enoyl-[acp](2). The trans oct-2-enoyl-[acp] interacts with a hydrogen ion through a NADH enoyl-[acyl-carrier-protein] reductase(NAD) resulting in NAD and a octanoyl-[acp](3). The octanoyl-[acp] interacts with a hydrogen ion, a malonyl-[acp] through a KASI resulting in a holo-[acp],carbon dioxide and a 3-oxo-decanoyl-[acp](4). The 3-oxo-decanoyl-[acp] interacts with a hydrogen ion through a NADPH driven 3-oxoacyl-[acyl-carrier-protein] reductase resulting in an NADP and a (R) 3-Hydroxydecanoyl-[acp](1). This compound is then dehydrated by a 3-hydroxyacyl-[acyl-carrier-protein] dehydratase resulting in the release of water and a trans-delta2-decenoyl-[acp](2). The a trans-delta2-decenoyl-[acp] interacts with a hydrogen ion through a NADH enoyl-[acyl-carrier-protein] reductase(NAD) resulting in NAD and a decanoyl-[acp](3). The decanoyl-[acp] interacts with a malonyl-[acp] through a KASI resulting in a holo-[acp],carbon dioxide and a 3-oxo-dodecanoyl-[acp](4). The 3-oxo-dodecanoyl-[acp ]interacts with a hydrogen ion through a NADPH driven 3-oxoacyl-[acyl-carrier-protein] reductase resulting in an NADP and a (R) 3-Hydroxydodecanoyl-[acp](1). This compound is then dehydrated by a 3-hydroxyacyl-[acyl-carrier-protein] dehydratase resulting in the release of water and a trans dodec-2-enoyl-[acp](2). The trans dodec-2-enoyl-[acp] interacts with a hydrogen ion through a NADH enoyl-[acyl-carrier-protein] reductase(NAD) resulting in NAD and a dodecanoyl-[acp](3). This compound can either react with water spontaneously resulting in a hydrogen ion, a holo-[acp] and a dodecanoic acid or it interacts with a hydrogen ion, a malonyl-[acp] through a KASI resulting in a holo-[acp],carbon dioxide and a 3-oxo-myristoyl-[acp](4). The 3-oxo-myristoyl-[acp] interacts with a hydrogen ion through a NADPH driven 3-oxoacyl-[acyl-carrier-protein] reductase resulting in an NADP and a (3R) 3-Hydroxymyristoyl-[acp](1). This compound is then dehydrated by a 3-hydroxyacyl-[acyl-carrier-protein] dehydratase resulting in the release of water and a trans tetradec-2-enoyl-[acp](2). This compound interacts with a hydrogen ion, through a NADH-driven KASI resulting in a NAD and a myristoyl-[acp]. Myristoyl-[acp] with a hydrogen ion, a malonyl-[acp] through a KASI resulting in a holo-[acp],carbon dioxide and a 3-oxo-palmitoyl-[acp](4). The 3-oxo-palmitoyl-[acp] interacts with a hydrogen ion through a NADPH driven 3-oxoacyl-[acyl-carrier-protein] reductase resulting in an NADP and a (3R) 3-Hydroxypalmitoyl-[acp](1). This compound is then dehydrated by a 3-hydroxyacyl-[acyl-carrier-protein] dehydratase resulting in the release of water and a trans hexadecenoyl-[acp](2). The trans hexadecenoyl-[acp] interacts with a hydrogen ion through a NADH enoyl-[acyl-carrier-protein] reductase(NAD) resulting in NAD and a palmitoyl-[acp](3). Palmitoyl then reacts with water spontaneously resulting in a hydrogen ion, a holo-[acp] and palmitic acid. No integral membrane protein required for long chain fatty acid uptake has been identified in E. coli. The transport of long chain fatty acids across the cytoplasmic membrane is dependent on fatty acyl-CoA synthetase. An energised membrane is necessary for fatty acid transport and it has been suggested that uncharged fatty acids flip across the inner membrane by diffusion.

References:
PMID 1355089, PMID 9339543, PMID 9278503, PMID 3040739

Pathway: Palmitate Biosynthesis (SMP0394405)